One subsystem of B_producta (DriesClose/Validation-PaRMMoSaHN), a genome-scale metabolic model of an organism or community that the file does not name: 18 reactions and 6 genes.

1. acetyl-CoA:oxaloacetate C-acetyltransferase (thioester-hydrolysing), EC 2.3.3.3, 2.3.3.16, 2.3.3.1, 4.1.3.7
   H2O + Acetyl-CoA + Oxaloacetate -> H+ + CoA + Citrate  (cytosol)
   Genes: OCPOBL_08480

2. citrate hydroxymutase, EC 4.2.1.3, 4.2.1.4
   Citrate <-> Isocitrate  (cytosol)
   Genes: OCPOBL_16570

3. Isocitrate:NAD+ oxidoreductase (decarboxylating), EC 1.1.1.87, 1.1.1.286
   NAD + Isocitrate -> CO2 + NADH + 2-Oxoglutarate  (cytosol)
   Genes: OCPOBL_03985

4. isocitrate hydro-lyase (cis-aconitate-forming), EC 4.2.1.3, 4.2.1.4
   Isocitrate <-> H2O + cis-Aconitate  (cytosol)
   Genes: OCPOBL_16570

5. citrate hydro-lyase (cis-aconitate-forming), EC 4.2.1.3, 4.2.1.4
   Citrate <-> H2O + cis-Aconitate  (cytosol)
   Genes: OCPOBL_16570

6. isocitrate hydro-lyase (cis-aconitate-forming), EC 4.2.1.3, 4.2.1.4
   D-threo-Isocitric acid <-> H2O + cis-Aconitate  (cytosol)
   Genes: OCPOBL_16570

7. isocitrate hydro-lyase (cis-aconitate-forming), EC 4.2.1.3, 4.2.1.4
   D-erythro-Isocitric acid <-> H2O + cis-Aconitate  (cytosol)
   Genes: OCPOBL_16570

8. citrate hydroxymutase, EC 4.2.1.3, 4.2.1.4
   Citrate <-> D-threo-Isocitric acid  (cytosol)
   Genes: OCPOBL_16570

9. citrate hydroxymutase, EC 4.2.1.3, 4.2.1.4
   Citrate <-> D-erythro-Isocitric acid  (cytosol)
   Genes: OCPOBL_16570

10. (S)-malate hydro-lyase (fumarate-forming), EC 4.2.1.2
   L-Malate <-> H2O + Fumarate  (cytosol)
   Genes: OCPOBL_10285

11. fumarate reductase, EC 1.3.5.1
   Fumarate + Menaquinol 8 -> Succinate + Menaquinone 8  (cytosol)
   Genes: OCPOBL_18900

12. Succinate:CoA ligase (ADP-forming), EC 6.2.1.5
   ATP + CoA + Succinate <-> Phosphate + ADP + Succinyl-CoA  (cytosol)

13. fumarate reductase complex (i.e. FRD, involved in anaerobic respiration, repressed in aerobic respiration), EC 1.3.5.1
   Succinate + Ubiquinone-8 -> Fumarate + Ubiquinol-8  (cytosol)
   Genes: OCPOBL_14035

14. fumarate reductase, EC 1.3.5.1
   Fumarate + 2-Demethylmenaquinol 8 -> Succinate + 2-Demethylmenaquinone 8  (cytosol)
   Genes: OCPOBL_18900

15. Succinic dehydrogenase, EC 1.3.5.1
   Succinate + Ubiquinone-6 -> Fumarate + Ubiquinol-6  (cytosol)
   Genes: OCPOBL_14035

16. succinate dehydrogenase (menaquinol 7:0 proton), EC 1.3.5.1
   Fumarate [cytosol] + mql7 [extracellular space] <-> Succinate [cytosol] + Menaquinone 7 [extracellular space]
   Genes: OCPOBL_18900

17. succinate dehydrogenase (methylmenaquinol 7: 0proton), EC 1.3.5.1
   Fumarate [cytosol] + methymenaquinol 7 [extracellular space] -> Succinate [cytosol] + methylmenaquinone 7 [extracellular space]
   Genes: OCPOBL_18900

18. Itaconate:CoA ligase (ADP-forming), EC 6.2.1.5
   H+ + ATP + CoA + Itaconate <-> Phosphate + ADP + Itaconyl-CoA  (cytosol)

Genes: OCPOBL_08480, OCPOBL_03985, OCPOBL_10285, OCPOBL_16570, OCPOBL_18900, OCPOBL_14035

Subsystem: TCA cycle II (plants and fungi)